One subsystem of ST32111_grampos_2022gapclosed (jeremymchacon/comets_protocols), a genome-scale metabolic model of an organism or community that the file does not name: 4 reactions and 4 genes.
The model file names no subsystems; reactions are grouped by the subsystem or pathway that their identifiers have in BiGG, VMH, KEGG or MetaCyc, so a group may be only a fragment of its pathway.

reaction | equation | compartment | EC | gene rule | PMID
4 hydroxyphenylacetate 3 monooxygenase nadh | H+ + NADH + O2 + 4-Hydroxyphenylacetate => H2O + NAD+ + 3-4-Dihydroxyphenylacetate | cytosol | 1.14.14.9 | ST2785556747 | -
3 4 dihydroxyphenylacetate 2 3 dioxygenase | O2 + 3-4-Dihydroxyphenylacetate => H+ + 2-Hydroxy-5-carboxymethylmuconate-Semialdehyde | cytosol | 1.13.11.15 | - | -
4 carboxy 2 hydroxymuconate 6 semialdehyde dehydrogenase | H2O + NAD+ + 2-Hydroxy-5-carboxymethylmuconate-Semialdehyde => 2 H+ + NADH + 5-Carboxymethyl-2-hydroxymuconate | cytosol | 1.2.1.60 | ST2785559008 | -
5 carboxy 2 oxohept 3 enedioate decarboxylation | H+ + 5-Carboxy-2-oxohept-3-enedioate => CO2 + 2-Hydroxyhepta-2-4-dienedioate | cytosol | - | G_ST2785554843 or ST2785559150 | -

Subsystem: 4 hydroxyphenylacetate catabolism